One subsystem of Model Exported from COBRA Toolbox (jensenlab/BacterAI), a genome-scale metabolic model of an organism or community that the file does not name: 13 reactions and 13 genes.
The model file names no subsystems; reactions are grouped by the subsystem or pathway that their identifiers have in BiGG, VMH, KEGG or MetaCyc, so a group may be only a fragment of its pathway.

1. serine O-acetyltransferase, EC 2.3.1.30
   Acetyl-CoA + L-Serine → CoA + O-Acetyl-L-serine  (cytosol)
   Genes: SMU_157

2. O3-Acetyl-L-serine acetate-lyase (adding hydrogen sulfide), EC 2.5.1.47
   H2S + O-Acetyl-L-serine ⇌ Acetate + L-Cysteine  (cytosol)
   Genes: SMU_496

3. O-Acetyl-L-homoserine acetate-lyase (adding methanethiol), EC 2.5.1.49
   H2S + O-Acetyl-L-homoserine ⇌ Acetate + Homocysteine  (cytosol)
   Genes: SMU_1173

4. O-Acetyl-L-homoserine succinate-lyase (adding cysteine), EC 2.5.1.48
   L-Cysteine + O-Acetyl-L-homoserine ⇌ Acetate + H+ + Cystathionine  (cytosol)
   Genes: SMU_1675

5. Beta-cystathionase, EC 4.4.1.13
   H2O + Cystathionine → Ammonium + Pyruvate + Homocysteine  (cytosol)
   Genes: SMU_1674

6. S-Adenosyl-L-methionine:L-homocysteine S-methyltransferase, EC 2.1.1.10
   S-Adenosyl-L-methionine + Homocysteine → S-Adenosyl-homocysteine + L-Methionine + H+  (cytosol)
   Genes: SMU_874 or SMU_952

7. S-Adenosyl-L-homocysteine homocysteinylribohydrolase, EC 3.2.2.9
   H2O + S-Adenosyl-homocysteine → Adenine + S-Ribosylhomocysteine  (cytosol)
   Genes: SMU_1632

8. S-(5-deoxy-D-ribos-5-yl)-L-homocysteine homocysteine-lyase[(4S)-4,5-dihydroxypentan-2,3-dione-forming], EC 4.4.1.21
   S-Ribosylhomocysteine → Homocysteine + (S)-4,5-Dihydroxypentane-2,3-dione  (cytosol)
   Genes: SMU_474

9. 5-Methyltetrahydropteroyltri-L-glutamate:L-homocysteine, EC 2.1.1.14
   Homocysteine + 5-Methyltetrahydropteroyltri-L-glutamate → L-Methionine + Tetrahydropteroyltri-L-glutamate  (cytosol)
   Genes: SMU_873

10. ATP:L-methione S-adenosyltransferase, EC 2.5.1.6
   H2O + ATP + L-Methionine → Phosphate + PPi + S-Adenosyl-L-methionine + H+  (cytosol)
   Genes: SMU_1573

11. S-Adenosyl-L-methionine:DNA (cytosine-5-)-methyltransferase, EC 2.1.1.37
   S-Adenosyl-L-methionine + DNA cytosine → S-Adenosyl-homocysteine + H+ + DNA 5-methylcytosine  (cytosol)
   Genes: SMU_Gap11

12. L-Cysteine L-homocysteine-lyase (deaminating), EC 4.4.1.13
   H2O + L-Cysteine → Ammonium + Pyruvate + H+ + H2S  (cytosol)
   Genes: SMU_1674

13. Acetyl-CoA:L-homoserine O-acetyltransferase, EC 2.3.1.31
   Acetyl-CoA + L-Homoserine ⇌ CoA + O-Acetyl-L-homoserine  (cytosol)
   Genes: SMU_1466

Subsystem: Cysteine and methionine metabolism